One subsystem of Mergem of CHO translated to metanetx (mergem v1.1.0) (natJimenez/eukaryo_methods), a genome-scale metabolic model of an organism or community that the file does not name: 16 reactions and 19 genes.

1. tRNA (guanine10-N2)-monomethyltransferase
   S-adenosyl-L-methionine + a guanine10 in tRNA → an N2-methylguanine10 in tRNA + S-adenosyl-L-homocysteine + H+  (cytosol)
   Genes: gp_EGW__ZERO____SIX____EIGHT____FOUR____NINE______FOUR____SIX______ONE__

2. tRNASer (uridine44-2′-O)-methyltransferase
   S-adenosyl-L-methionine + a uridine44 in tRNAser → a 2'-O-methyluridine44 in tRNAser + S-adenosyl-L-homocysteine + H+  (cytosol)
   Genes: gp_EGV__NINE____ONE____FIVE____NINE____EIGHT______FOUR____SIX______ONE__ or gp_EGV__NINE____ONE____FIVE____NINE____SEVEN______FOUR____SIX______ONE__ or gp_EGV__NINE____ONE____FIVE____NINE____SIX______FOUR____SIX______ONE__

3. tRNA (adenine58-N1)-methyltransferase
   S-adenosyl-L-methionine + an adenine58 in tRNA → S-adenosyl-L-homocysteine + an N1-methyladenine58 in tRNA + H+  (cytosol)
   Genes: gp_EGV__NINE____FOUR____EIGHT____EIGHT____TWO______FOUR____SIX______ONE__

4. cytidine4 in tRNAGly(GCC) 2'-O-methyltransferase
   S-adenosyl-L-methionine + a cytidine4 in tRNAGly → S-adenosyl-L-homocysteine + a 2'-O-methylcytidine4 in tRNAGly (GCC) + H+  (cytosol)
   Genes: gp_EGW__ONE____FOUR____NINE____SIX____ZERO______FOUR____SIX______ONE__ or gp_EGW__ONE____FIVE____THREE____ONE____TWO______FOUR____SIX______ONE__

5. cytidine4 in tRNAPro 2'-O-methyltransferase
   S-adenosyl-L-methionine + a cytidine4 in tRNAPro → S-adenosyl-L-homocysteine + a 2'-O-methylcytidine4 in tRNAPro + H+  (cytosol)
   Genes: gp_EGW__ONE____FOUR____NINE____SIX____ZERO______FOUR____SIX______ONE__ or gp_EGW__ONE____FIVE____THREE____ONE____TWO______FOUR____SIX______ONE__

6. tRNA (cytosine-5-)-methyltransferase
   S-adenosyl-L-methionine + a cytosine40 in tRNA precursor → S-adenosyl-L-homocysteine + a 5 methylcytosine40 in tRNA precursor + H+  (cytosol)
   Genes: gp_EGW__ONE____ONE____SIX____ZERO____ZERO______FOUR____SIX______ONE__ or gp_EGV__NINE____SIX____SEVEN____SIX____THREE______FOUR____SIX______ONE__ or gp_EGV__NINE____FIVE____ZERO____ZERO____ZERO______FOUR____SIX______ONE__ or gp_EGW__ZERO____TWO____ZERO____FOUR____SIX______FOUR____SIX______ONE__ or gp_EGW__ZERO____TWO____ZERO____FIVE____SIX______FOUR____SIX______ONE__

7. tRNA (cytosine-5-)-methyltransferase
   S-adenosyl-L-methionine + a cytosine49 in tRNA → S-adenosyl-L-homocysteine + a 5-methylcytosine49 in tRNA + H+  (cytosol)
   Genes: gp_EGW__ONE____ONE____SIX____ZERO____ZERO______FOUR____SIX______ONE__ or gp_EGV__NINE____SIX____SEVEN____SIX____THREE______FOUR____SIX______ONE__ or gp_EGV__NINE____FIVE____ZERO____ZERO____ZERO______FOUR____SIX______ONE__ or gp_EGW__ZERO____TWO____ZERO____FOUR____SIX______FOUR____SIX______ONE__ or gp_EGW__ZERO____TWO____ZERO____FIVE____SIX______FOUR____SIX______ONE__

8. adenosine4 in tRNAHis 2'-O-methyltransferase
   S-adenosyl-L-methionine + an adenosine4 in tRNAHis → S-adenosyl-L-homocysteine + a 2'-O-methyladenosine4 in tRNAHis + H+  (cytosol)
   Genes: gp_EGW__ONE____FOUR____NINE____SIX____ZERO______FOUR____SIX______ONE__ or gp_EGW__ONE____FIVE____THREE____ONE____TWO______FOUR____SIX______ONE__

9. tRNA (guanine37-N1)-methyltransferase
   S-adenosyl-L-methionine + guanine37 in tRNAPhe → an N1-methylguanine37 in tRNAPhe + S-adenosyl-L-homocysteine + H+  (cytosol)
   Genes: gp_EGW__ONE____FOUR____ONE____ONE____THREE______FOUR____SIX______ONE__ or gp_EGV__NINE____EIGHT____ONE____ZERO____ZERO______FOUR____SIX______ONE__

10. tRNA (cytosine-5-)-methyltransferase
   S-adenosyl-L-methionine + a cytosine48 in tRNA → S-adenosyl-L-homocysteine + a 5-methylcytosine48 in tRNA + H+  (cytosol)
   Genes: gp_EGW__ONE____ONE____SIX____ZERO____ZERO______FOUR____SIX______ONE__ or gp_EGV__NINE____SIX____SEVEN____SIX____THREE______FOUR____SIX______ONE__ or gp_EGV__NINE____FIVE____ZERO____ZERO____ZERO______FOUR____SIX______ONE__ or gp_EGW__ZERO____TWO____ZERO____FOUR____SIX______FOUR____SIX______ONE__ or gp_EGW__ZERO____TWO____ZERO____FIVE____SIX______FOUR____SIX______ONE__

11. tRNA (cytosine-5-)-methyltransferase
   S-adenosyl-L-methionine + a cytosine34 in tRNA precursor → S-adenosyl-L-homocysteine + a 5 methylcytosine34 in tRNA precursor + H+  (cytosol)
   Genes: gp_EGW__ONE____ONE____SIX____ZERO____ZERO______FOUR____SIX______ONE__ or gp_EGV__NINE____SIX____SEVEN____SIX____THREE______FOUR____SIX______ONE__ or gp_EGV__NINE____FIVE____ZERO____ZERO____ZERO______FOUR____SIX______ONE__ or gp_EGW__ZERO____TWO____ZERO____FOUR____SIX______FOUR____SIX______ONE__ or gp_EGW__ZERO____TWO____ZERO____FIVE____SIX______FOUR____SIX______ONE__

12. tRNA (guanine26-N2)-methyltransferase
   S-adenosyl-L-methionine + a guanine26 in tRNA → an N2-methylguanine26 in tRNA + S-adenosyl-L-homocysteine + H+  (cytosol)
   Genes: gp_EGV__NINE____FOUR____FIVE____NINE____ZERO______FOUR____SIX______ONE__ or gp_EGW__ZERO____ZERO____SIX____TWO____THREE______FOUR____SIX______ONE__

13. tRNA (N2-methylguanine26-N2)-methyltransferase
   S-adenosyl-L-methionine + an N2-methylguanine26 in tRNA → S-adenosyl-L-homocysteine + an N2dimethylguanine26 in tRNA + H+  (cytosol)
   Genes: gp_EGV__NINE____FOUR____FIVE____NINE____ZERO______FOUR____SIX______ONE__ or gp_EGW__ZERO____ZERO____SIX____TWO____THREE______FOUR____SIX______ONE__

14. RXN-23599
   a uridine34 in tRNA + acetyl-CoA + S-adenosyl-L-methionine + H2O → a carboxymethyluridine34 in tRNA + CoA + L-methionine + 5'-deoxyadenosine + 2 H+  (cytosol)

15. tRNA (carboxymethyluridine34-5-O)-methyltransferase
   S-adenosyl-L-methionine + a carboxymethyluridine34 in tRNA → a 5-(2-methoxy-2-oxoethyl)uridine34 in tRNA + S-adenosyl-L-homocysteine  (cytosol)
   Genes: gp_EGW__ZERO____ONE____THREE____FIVE____THREE______FOUR____SIX______ONE__ or gp_EGV__NINE____SIX____FOUR____FOUR____FOUR______FOUR____SIX______ONE__

16. tRNA (cytidine32/guanosine34-2'-O)-methyltransferase
   S-adenosyl-L-methionine + a guanosine34 in tRNA → a 2'-O-methylguanosine34 in tRNA + S-adenosyl-L-homocysteine + H+  (cytosol)
   Genes: gp_EGW__ZERO____SIX____ONE____ONE____SIX______FOUR____SIX______ONE__

Subsystem: tRNA methylation (yeast)